One subsystem of AGORA2 Salmonella enterica subsp enterica serovar Agona str 73 H 09, a genome-scale metabolic model of Salmonella enterica subsp enterica serovar Agona str 73 H 09, version 2.01: 15 reactions and 23 genes.

1. Erythrose 4-phosphate dehydrogenase, EC 1.2.1.72
   D-Erythrose 4-phosphate + Water + Nicotinamide adenine dinucleotide <=> 4-Phospho-D-erythronate + 2 proton + Nicotinamide adenine dinucleotide - reduced  (cytosol)
   Genes: (SA73_RS22840 or SA73_RS21830) or (WP_000218338.1 or SA73_RS09075)
   MetaNetX MNXR1822

2. Erythronate 4-phosphate (4per) dehydrogenase, EC 1.1.1.290
   4-Phospho-D-erythronate + Nicotinamide adenine dinucleotide <=> proton + Nicotinamide adenine dinucleotide - reduced + 2-Oxo-3-hydroxy-4-phosphobutanoate  (cytosol)
   Genes: 1265627.3.184_3.peg
   MetaNetX MNXR4160

3. O-Phospho-4-hydroxy-L-threonine:2-oxoglutarate aminotransferase, EC 2.6.1.52
   L-glutamate + 2-Oxo-3-hydroxy-4-phosphobutanoate <=> 2-Oxoglutarate + O-Phospho-4-hydroxy-L-threonine  (cytosol)
   Genes: 1265627.3.3211.peg
   MetaNetX MNXR32039

4. 4-Hydroxy-L-threonine synthase, EC 4.2.3.1
   Water + O-Phospho-4-hydroxy-L-threonine => 4-Hydroxy-L-threonine + hydrogenphosphate  (cytosol)
   Genes: SA73_RS19850 or WP_000781110.1
   MetaNetX MNXR239

5. NAD-dependent threonine 4-phosphate dehydrogenase, EC 1.1.1.262
   Nicotinamide adenine dinucleotide + O-Phospho-4-hydroxy-L-threonine <=> 2-Amino-3-oxo-4-phosphonooxybutyrate + proton + Nicotinamide adenine dinucleotide - reduced  (cytosol)
   Genes: 1265627.3.1072_6.peg
   MetaNetX MNXR85368

6. 4-hydroxythreonine-4-phosphate dehydrogenase, EC 1.1.1.262
   2-Amino-3-oxo-4-phosphonooxybutyrate + proton => 3-Amino-2-oxopropyl phosphate + Carbon dioxide  (cytosol)
   Genes: SA73_RS26220 or SA73_RS11620 or WP_000448751.1
   MetaNetX MNXR85587

7. pyridoxine 5-phosphate synthase, EC 2.6.99.2
   3-Amino-2-oxopropyl phosphate + 1-deoxy-D-xylulose 5-phosphate => 2 Water + proton + Pyridoxine 5-phosphate + hydrogenphosphate  (cytosol)
   Genes: 1265627.3.2147.peg
   MetaNetX MNXR8716

8. Pyridoxine 5-Phosphate Oxidase, EC 1.4.3.5
   O2 + Pyridoxine 5-phosphate => Hydrogen peroxide + Pyridoxal 5-phosphate  (cytosol)
   Genes: 1265627.3.1204.peg
   MetaNetX MNXR4138

9. Pyridoxal 5-Phosphate Phosphatase, EC 3.1.3.74
   Water + Pyridoxal 5-phosphate => hydrogenphosphate + Pyridoxal  (cytosol)
   Genes: 1265627.3.3859_16.peg
   Rhea 20536; KEGG R00173; MetaNetX MNXR103368

10. Pyridoxal Kinase, EC 2.7.1.35
   ATP + Pyridoxal => ADP + proton + Pyridoxal 5-phosphate  (cytosol)
   Genes: 1265627.3.1202_11.peg or 1265627.3.1995_11.peg
   Rhea 10227; KEGG R00174; MetaNetX MNXR103361

11. pyridoxine 5-phosphate oxidase (anaerboic, EC 1.4.3.5
   Nicotinamide adenine dinucleotide + Pyridoxine 5-phosphate => proton + Nicotinamide adenine dinucleotide - reduced + Pyridoxal 5-phosphate  (cytosol)

12. 4-(phosphonooxy)threonine:NAD oxidoreductase
   Nicotinamide adenine dinucleotide + O-Phospho-4-hydroxy-L-threonine <=> 3-Amino-2-oxopropyl phosphate + Carbon dioxide + Nicotinamide adenine dinucleotide - reduced  (cytosol)
   Genes: WP_000448751.1 or SA73_RS11620 or SA73_RS26220

13. Pyridoxamine Kinase, EC 2.7.1.35
   ATP + Pyridoxamine => ADP + proton + Pyridoxamine 5-phosphate  (cytosol)
   Genes: (SA73_RS15775 or SA73_RS12190) or (SA73_RS19855 or WP_000241685.1)
   Rhea 25107; KEGG R02493; MetaNetX MNXR103357

14. Pyridoxamine 5-Phosphate Oxidase, EC 1.4.3.5
   Water + O2 + Pyridoxamine 5-phosphate => Hydrogen peroxide + Ammonium + Pyridoxal 5-phosphate  (cytosol)
   Genes: WP_010835051.1 or SA73_RS12200
   MetaNetX MNXR84084

15. Pyridoxine Kinase, EC 2.7.1.35
   ATP + Pyridoxine => ADP + proton + Pyridoxine 5-phosphate  (cytosol)
   Genes: (SA73_RS12190 or SA73_RS15775) or (SA73_RS19855 or WP_000241685.1)
   Rhea 25111; KEGG R01909; MetaNetX MNXR103362

Genes: SA73_RS19850, WP_000781110.1, SA73_RS26220, SA73_RS11620, WP_000448751.1, SA73_RS22840, SA73_RS21830, WP_000218338.1, SA73_RS09075, 1265627.3.3211.peg, 1265627.3.1204.peg, 1265627.3.2147.peg, 1265627.3.184_3.peg, 1265627.3.1072_6.peg, WP_010835051.1, SA73_RS12200, SA73_RS15775, SA73_RS12190, SA73_RS19855, WP_000241685.1, 1265627.3.1202_11.peg, 1265627.3.1995_11.peg, 1265627.3.3859_16.peg

Subsystem: Vitamin B6 metabolism